Cardiolipin Biosynthesis CL(16:0/16:0/18:1(11Z)/22:1(11Z)) (PW012450)

Organism: Saccharomyces cerevisiae S288C
Source: YMDB

Reactions of these enzymes among the pathway's metabolites
1. PA(16:0/16:0) + hydron + Cytidine triphosphate => Pyrophosphate + CDP-DG(16:0/16:0); enzyme: Phosphatidate cytidylyltransferase (CDS1), Phosphatidate cytidylyltransferase, mitochondrial (TAM41)
2. CDP-DG(16:0/16:0) + Glycerol 3-phosphate => PGP(16:0/16:0) + hydron + Cytidine monophosphate; enzyme: CDP-diacylglycerol--glycerol-3-phosphate 3-phosphatidyltransferase (PGS1)
3. PGP(16:0/16:0) + water => phosphate + PG(16:0/16:0); enzyme: Phosphatidylglycerophosphatase GEP4, mitochondrial (GEP4)
4. PG(16:0/16:0) + CDP-DG(16:0/16:0) => Cytidine monophosphate + Hydrogen Ion + CL(16:0/16:0/18:1(11Z)/22:1(11Z)); enzyme: Cardiolipin synthase (CRD1)
5. CL(16:0/16:0/18:1(11Z)/22:1(11Z)) => 1-MLCL(0:0/16:0/16:0/16:0); enzyme: Cld1p (N1P9W4)
6. 2-MLCL(16:0/16:0/16:0/0:0) => CL(16:0/16:0/18:1(11Z)/22:1(11Z)); enzyme: Taz1p (N1NWI7)

Proteins
Probable 1-acyl-sn-glycerol-3-phosphate acyltransferase (SLC1, YDL052C, P33333); Glycerol-3-phosphate O-acyltransferase 1 (GPT1, YBL011W, P32784); Glycerol-3-phosphate O-acyltransferase 2 (GPT2, YKR067W, P36148); Lysophospholipid acyltransferase (ALE1, YOR175C, Q08548); CDP-diacylglycerol--glycerol-3-phosphate 3-phosphatidyltransferase (PGS1, YCL004W, P25578); Phosphatidate cytidylyltransferase (CDS1, YBR029C, P38221); Cardiolipin synthase (CRD1, YDL142C, Q07560); Lipase 5 (TGL5, YOR081C, Q12043); Lipase 4 (TGL4, YKR089C, P36165); Phosphatidylglycerophosphatase GEP4, mitochondrial (GEP4, YHR100C, P38812); Taz1p (N1NWI7); Cld1p (N1P9W4); Mitochondrial distribution and morphology protein 35 (MDM35, YKL053C-A, O60200); Mitochondrial distribution and morphology protein 10 (MDM10, YAL010C, P18409); Maintenance of mitochondrial morphology protein 1 (MMM1, YLL006W, P41800); Mitochondrial distribution and morphology protein 34 (MDM34, YGL219C, P53083); Phosphatidate cytidylyltransferase, mitochondrial (TAM41, YGR046W, P53230); Protein UPS1, mitochondrial (UPS1, YLR193C, Q05776); Lysophosphatidic acid:oleoyl-CoA acyltransferase 1 (LOA1, YPR139C, Q06508); Mitochondrial distribution and morphology protein 12 (MDM12, YOL009C, Q92328)

Metabolites
Coenzyme A; Glycerol 3-phosphate; Pyrophosphate; LPA(16:0/0:0); Cytidine triphosphate; Palmityl-CoA; Dihydroxyacetone phosphate; Cytidine monophosphate; NADPH; NADP; hexadec-2-enoyl-CoA; palmitoyl-CoA; hydron; water; phosphate; PA(16:0/16:0); PA(16:0/16:1(9Z)); CL(16:0/16:0/18:1(11Z)/22:1(11Z)); 1-MLCL(0:0/16:0/16:0/16:0); 2-MLCL(16:0/16:0/16:0/0:0); CDP-DG(16:0/16:0); PGP(16:0/16:0); PG(16:0/16:0); Glycerone phosphate